One subsystem of Path2Models BMID000000141692, a genome-scale metabolic model of Staphylococcus epidermidis (strain ATCC 12228): 2 reactions and 5 genes.
The model assigns no subsystems; reactions are grouped by the KEGG pathway of their KEGG reaction, so a group may be only a fragment of its pathway. Arrows are two-way because the pipeline did not curate directions.

1. acetaldehyde:NAD+ oxidoreductase (CoA-acetylating), EC 1.2.1.10
   H(+) + NADH(2-) + acetyl-CoA(4-) <-> CoA + acetaldehyde + NAD(+)  (intracellular)
   Genes: SE0506 or MetaCyc_GCDG_1648_MONOMER or MetaCyc_GCDG_1770_MONOMER or MetaCyc_GCDG_2130_MONOMER

2. R03966, EC 5.3.2.-, 5.3.2.6
   (3E)-2-oxohex-3-enedioate <-> (3E)-2-oxohex-3-enedioate  (intracellular)
   Genes: SE1045

Genes: SE1045, SE0506, MetaCyc_GCDG_1648_MONOMER, MetaCyc_GCDG_1770_MONOMER, MetaCyc_GCDG_2130_MONOMER

Subsystem: Dioxin degradation